De Novo Triacylglycerol Biosynthesis TG(18:0/15:0/24:1(15Z)) (PW170151)

Organism: Rattus norvegicus
Category: Metabolic
Propagated by homology from PW019149

Description:
A triglyceride (TG, triacylglycerol, TAG, or triacylglyceride) is an ester derived from glycerol and three fatty acids. Triglycerides are the main constituents of body fat in humans and other animals, as well as vegetable fat. They are also present in the blood to enable the bidirectional transference of adipose fat and blood glucose from the liver, and are a major component of human skin oils. (Wikipedia) De novo biosynthesis of triglycerides is also known as the phosphatidic acid pathway, and it is mainly associated with the liver and adipose tissue. All membrane-localized enzymes are coloured dark green in the image. First, dihydroxyacetone phosphate (or glycerone phosphate) from glycolysis is used by the cytosolic enzyme glycerol-3-phosphate dehydrogenase [NAD(+)] to synthesize sn-glycerol 3-phosphate. Second, the mitochondrial outer membrane enzyme glycerol-3-phosphate acyltransferase esterifies an acyl-group to the sn-1 position of sn-glycerol 3-phosphate to form 1-acyl-sn-glycerol 3-phosphate (lysophosphatidic acid or LPA). The next three steps are localized to the endoplasmic reticulum membrane. The enzyme 1-acyl-sn-glycerol-3-phosphate acyltransferase converts LPA into phosphatidic acid (1,2-diacyl-sn-glycerol 3-phosphate) by esterifying an acyl-group to the sn-2 position of the glycerol backbone. Next, magnesium-dependent phosphatidate phosphatase catalyzes the conversion of phosphatidic acid into diacylglycerol. Last, the enzyme diacylglycerol O-acyltransferase synthesizes triacylglycerol from diacylglycerol and a fatty acyl-CoA.

Proteins:
Glycerol-3-phosphate dehydrogenase [NAD(+)], cytoplasmic (Gpd1, Q5I0F4)

Metabolites:
Coenzyme A; DG(18:0/15:0/0:0); Dihydroxyacetone phosphate; Glycerol 3-phosphate; Hydrogen Ion; LysoPA(18:0/0:0); NAD; NADH; Nervonoyl-CoA; PA(18:0/15:0); Pentadecanoyl-CoA; Phosphate; Stearoyl-CoA; TG(18:0/15:0/24:1(15Z)); Water

Reactions among these elements:
1. Dihydroxyacetone phosphate + NADH => Glycerol 3-phosphate + NAD; catalyst: Glycerol-3-phosphate dehydrogenase [NAD(+)], cytoplasmic
2. Stearoyl-CoA + Glycerol 3-phosphate => Coenzyme A + LysoPA(18:0/0:0); catalyst: Glycerol-3-phosphate acyltransferase (Gpat2), glycerol-3-phosphate acyltransferase
3. LysoPA(18:0/0:0) + Pentadecanoyl-CoA => Coenzyme A + PA(18:0/15:0); catalyst: 1-Acyl-sn-glycerol-3-phosphate acyltransferase
4. PA(18:0/15:0) + Water => DG(18:0/15:0/0:0) + Phosphate; catalyst: Phosphatidate phosphatase
5. DG(18:0/15:0/0:0) + Nervonoyl-CoA => TG(18:0/15:0/24:1(15Z)) + Coenzyme A; catalyst: Diacylglycerol O-acyltransferase